Fatty acid elongation in an organism or community that the file does not name
Subsystem of bin88.mdl (vicru93/Community-scale-metabolic-modelling-in-AD), a genome-scale metabolic model of an organism or community that the file does not name. It holds 12 reactions and 3 genes.
The model file names no subsystems; reactions are grouped by the subsystem or pathway that their identifiers have in BiGG, VMH, KEGG or MetaCyc, so a group may be only a fragment of its pathway.

- CoA + 3-Oxooctanoyl-CoA → Acetyl-CoA + Hexanoyl-CoA in the cytosol. Hexanoyl-CoA:acetyl-CoA C-acyltransferase (EC 2.3.1.16), encoded by bin88.fa_assembly.RAST.CDS.401.
- Acetyl-CoA + Butyryl-CoA ⇌ CoA + 3-Oxohexanoyl-CoA in the cytosol. butanoyl-CoA:acetyl-CoA C-butanoyltransferase (EC 2.3.1.16, 2.3.1.9), encoded by bin88.fa_assembly.RAST.CDS.401 or bin88.fa_assembly.RAST.CDS.401.
- (S)-Hydroxydecanoyl-CoA ⇌ H2O + (2E)-Decenoyl-CoA in the cytosol. (S)-Hydroxydecanoyl-CoA hydro-lyase (EC 4.2.1.17, 4.2.1.74), encoded by bin88.fa_assembly.RAST.CDS.3112_mRNA and bin88.fa_assembly.RAST.CDS.3112.
- (S)-3-Hydroxydodecanoyl-CoA ⇌ H2O + (2E)-Dodecenoyl-CoA in the cytosol. (S)-3-Hydroxydodecanoyl-CoA hydro-lyase (EC 4.2.1.17, 4.2.1.74), encoded by bin88.fa_assembly.RAST.CDS.3112_mRNA and bin88.fa_assembly.RAST.CDS.3112.
- (S)-3-Hydroxyhexadecanoyl-CoA ⇌ H2O + (2E)-Hexadecenoyl-CoA in the cytosol. (S)-3-Hydroxyhexadecanoyl-CoA hydro-lyase (EC 4.2.1.17, 4.2.1.74), encoded by bin88.fa_assembly.RAST.CDS.3112_mRNA and bin88.fa_assembly.RAST.CDS.3112.
- CoA + 3-Oxodecanoyl-CoA → Acetyl-CoA + Octanoyl-CoA in the cytosol. Octanoyl-CoA:acetyl-CoA C-acyltransferase (EC 2.3.1.16), encoded by bin88.fa_assembly.RAST.CDS.401.
- CoA + 3-Oxopalmitoyl-CoA → Acetyl-CoA + Myristoyl-CoA in the cytosol. myristoyl-CoA:acetylCoA C-myristoyltransferase (EC 2.3.1.16, 2.3.1.155), encoded by bin88.fa_assembly.RAST.CDS.401.
- (S)-Hydroxyoctanoyl-CoA ⇌ H2O + (2E)-Octenoyl-CoA in the cytosol. (S)-Hydroxyoctanoyl-CoA hydro-lyase (EC 4.2.1.17, 4.2.1.74), encoded by bin88.fa_assembly.RAST.CDS.3112_mRNA and bin88.fa_assembly.RAST.CDS.3112.
- CoA + 3-Oxododecanoyl-CoA → Acetyl-CoA + Decanoyl-CoA in the cytosol. Decanoyl-CoA:acetyl-CoA C-acyltransferase (EC 2.3.1.16), encoded by bin88.fa_assembly.RAST.CDS.401.
- (S)-3-Hydroxytetradecanoyl-CoA ⇌ H2O + (2E)-Tetradecenoyl-CoA in the cytosol. (S)-3-Hydroxytetradecanoyl-CoA hydro-lyase (EC 4.2.1.17, 4.2.1.74), encoded by bin88.fa_assembly.RAST.CDS.3112_mRNA and bin88.fa_assembly.RAST.CDS.3112.
- (S)-Hydroxyhexanoyl-CoA ⇌ H2O + (2E)-Hexenoyl-CoA in the cytosol. (S)-Hydroxyhexanoyl-CoA hydro-lyase (EC 4.2.1.17, 4.2.1.-, 4.2.1.74), encoded by bin88.fa_assembly.RAST.CDS.3112_mRNA and bin88.fa_assembly.RAST.CDS.3112.
- CoA + 3-Oxotetradecanoyl-CoA → Acetyl-CoA + Lauroyl-CoA in the cytosol. Lauroyl-CoA:acetyl-CoA C-acyltransferase (EC 2.3.1.16), encoded by bin88.fa_assembly.RAST.CDS.401.

Genes: bin88.fa_assembly.RAST.CDS.401, bin88.fa_assembly.RAST.CDS.3112_mRNA, bin88.fa_assembly.RAST.CDS.3112